Histidine metabolism in Desulfotomaculum guttoideum DSM 4024
Subsystem of EMBL GEMs Desulfotomaculum guttoideum DSM 4024, a genome-scale metabolic model of Desulfotomaculum guttoideum DSM 4024. It holds 11 reactions and 13 genes.
The model file names no subsystems; reactions are grouped by the subsystem or pathway that their identifiers have in BiGG, VMH, KEGG or MetaCyc, so a group may be only a fragment of its pathway.

1. Allantoate amidinohydrolase  reversible (ALLTAHr), EC 3.5.3.4
   Allantoate + H2O <=> (-)-Ureidoglycolate + Urea  (cytosol)
   Genes: WP_092247206.1

2. Phosphoribosylpyrophosphate synthetase (PRPPS), EC 2.7.6.1
   ATP + Alpha-D-Ribose 5-phosphate <=> AMP + H+ + 5-Phospho-alpha-D-ribose 1-diphosphate  (cytosol)
   Genes: WP_025230767.1 or WP_025233201.1

3. ATP phosphoribosyltransferase (ATPPRT), EC 2.4.2.17
   ATP + 5-Phospho-alpha-D-ribose 1-diphosphate => Diphosphate + 1-(5-Phosphoribosyl)-ATP  (cytosol)
   Genes: WP_092249567.1

4. Phosphoribosyl-ATP pyrophosphatase (PRATPP), EC 3.6.1.31
   H2O + 1-(5-Phosphoribosyl)-ATP => H+ + Diphosphate + 1-(5-Phosphoribosyl)-AMP  (cytosol)
   Genes: WP_025233025.1

5. Phosphoribosyl-AMP cyclohydrolase (PRAMPC), EC 3.5.4.19
   H2O + 1-(5-Phosphoribosyl)-AMP => 1-(5-Phosphoribosyl)-5-[(5-phosphoribosylamino)methylideneamino]imidazole-4-carboxamide  (cytosol)
   Genes: WP_025233025.1

6. 1-(5-phosphoribosyl)-5-[(5-phosphoribosylamino)methylideneamino)imidazole-4-carboxamide isomerase (PRMICI), EC 5.3.1.16
   1-(5-Phosphoribosyl)-5-[(5-phosphoribosylamino)methylideneamino]imidazole-4-carboxamide <=> 5-[(5-phospho-1-deoxyribulos-1-ylamino)methylideneamino]-1-(5-phosphoribosyl)imidazole-4-carboxamide  (cytosol)
   Genes: WP_092249575.1

7. Imidazole-glycerol-3-phosphate synthase (IG3PS), EC 4.1.3.-
   L-Glutamine + 5-[(5-phospho-1-deoxyribulos-1-ylamino)methylideneamino]-1-(5-phosphoribosyl)imidazole-4-carboxamide => 5-Amino-1-(5-Phospho-D-ribosyl)imidazole-4-carboxamide + D-erythro-1-(Imidazol-4-yl)glycerol 3-phosphate + L-Glutamate + H+  (cytosol)
   Genes: WP_092243606.1 or (WP_092243604.1 and WP_092243606.1)

8. Imidazoleglycerol-phosphate dehydratase (IGPDH), EC 4.2.1.19
   D-erythro-1-(Imidazol-4-yl)glycerol 3-phosphate => H2O + 3-(Imidazol-4-yl)-2-oxopropyl phosphate  (cytosol)
   Genes: WP_092249572.1

9. Histidinol-phosphate transaminase (HSTPT), EC 2.6.1.9
   L-Glutamate + 3-(Imidazol-4-yl)-2-oxopropyl phosphate => 2-Oxoglutarate + L-Histidinol phosphate  (cytosol)
   Genes: WP_092247302.1

10. Histidinol-phosphatase (HISTP), EC 3.1.3.15
   H2O + L-Histidinol phosphate => L-Histidinol + Phosphate  (cytosol)
   Genes: WP_092240322.1 or WP_092246512.1

11. Histidinol dehydrogenase (HISTD), EC 1.1.1.23
   H2O + L-Histidinol + 2 NAD+ => 3 H+ + L-Histidine + 2 NADH  (cytosol)
   Genes: WP_092249570.1

Genes: WP_092247206.1, WP_092249567.1, WP_092249570.1, WP_092240322.1, WP_092246512.1, WP_092247302.1, WP_092243606.1, WP_092243604.1, WP_092249572.1, WP_025233025.1, WP_092249575.1, WP_025230767.1, WP_025233201.1